Efferocytosis - Rhizobium sp. SRDI969
KEGG pathway rhis04148
Organism: Rhizobium sp. SRDI969 (Prokaryotes > Bacteria > Alphaproteobacteria > Rhizobium)
Projected from a reference pathway through KEGG orthologs, so not all of it need apply to this organism.
Only part of this genome's gene assignments is listed here.
Class: Cellular Processes > Transport and catabolism

Genes
  rocF (N2A41_20720): arginase [K01476; EC 3.5.3.1]
  odc2 (N2A41_18705): ornithine decarboxylase [K01581; EC 4.1.1.17]
